Organism: Rattus norvegicus
Category: Metabolic

## Description
A triglyceride (TG, triacylglycerol, TAG, or triacylglyceride) is an ester derived from glycerol and three fatty acids. Triglycerides are the main constituents of body fat in humans and other animals, as well as vegetable fat. They are also present in the blood to enable the bidirectional transference of adipose fat and blood glucose from the liver, and are a major component of human skin oils (Wikipedia). De novo biosynthesis of triglycerides is also known as the phosphatidic acid pathway, and it is mainly associated with the liver and adipose tissue. All membrane-localized enzymes are coloured dark green in the image. First, dihydroxyacetone phosphate (or glycerone phosphate) from glycolysis is used by the cytosolic enzyme glycerol-3-phosphate dehydrogenase [NAD(+)] to synthesize sn-glycerol 3-phosphate. Second, the mitochondrial outer membrane enzyme glycerol-3-phosphate acyltransferase esterifies an acyl-group to the sn-1 position of sn-glycerol 3-phosphate to form 1-acyl-sn-glycerol 3-phosphate (lysophosphatidic acid or LPA). The next three steps are localized to the endoplasmic reticulum membrane. The enzyme 1-acyl-sn-glycerol-3-phosphate acyltransferase converts LPA into phosphatidic acid (1,2-diacyl-sn-glycerol 3-phosphate) by esterifying an acyl-group to the sn-2 position of the glycerol backbone. Next, magnesium-dependent phosphatidate phosphatase catalyzes the conversion of phosphatidic acid into diacylglycerol. Last, the enzyme diacylglycerol O-acyltransferase synthesizes triacylglycerol from diacylglycerol and a fatty acyl-CoA.

## Steps
1. NADH + Dihydroxyacetone phosphate + Hydrogen Ion => NAD + Glycerol 3-phosphate; catalysed by Glycerol-3-phosphate dehydrogenase [NAD(+)], cytoplasmic (Gpd1l)
2. Anteisopentacosanoyl-CoA + Glycerol 3-phosphate => Coenzyme A + LPA(a-25:0/0:0); catalysed by Glycerol-3-phosphate acyltransferase 2, mitochondrial (Gpat2)
3. Transport: LPA(a-25:0/0:0) [Mitochondrial Outer Membrane] => LPA(a-25:0/0:0) [Endoplasmic Reticulum Membrane]
4. LPA(a-25:0/0:0) + Heptadecanoyl-CoA => Coenzyme A + PA(a-25:0/17:0); catalysed by 1-acylglycerol-3-phosphate O-acyltransferase 1
5. Water + PA(a-25:0/17:0) => DG(a-25:0/17:0/0:0) + Phosphate; catalysed by Lipin 2
6. DG(a-25:0/17:0/0:0) + Isooctadecanoyl-CoA => Coenzyme A + TG(a-25:0/17:0/i-18:0); catalysed by Diacylglycerol O-acyltransferase (Dgat1)

## Linked pathways
Glycolysis via Dihydroxyacetone phosphate

## Proteins
Glycerol-3-phosphate dehydrogenase [NAD(+)] (Gpd1l, D3ZAP9); Glycerol-3-phosphate acyltransferase 2, mitochondrial (Gpat2, D3ZI76); 1-acylglycerol-3-phosphate O-acyltransferase 1; Lipin 2; Diacylglycerol O-acyltransferase 1 (Dgat1, Q9ERM3)

## Metabolites
Anteisopentacosanoyl-CoA; Coenzyme A; DG(a-25:0/17:0/0:0); Dihydroxyacetone phosphate; Glycerol 3-phosphate; Heptadecanoyl-CoA; Hydrogen Ion; Isooctadecanoyl-CoA; LPA(a-25:0/0:0); NAD; NADH; PA(a-25:0/17:0); Phosphate; TG(a-25:0/17:0/i-18:0); Water

Pathway: De Novo Triacylglycerol Biosynthesis TG(a-25:0/17:0/i-18:0) (SMP0107071, PW108112)